# Arginine biosynthesis - Salmonella enterica subsp. enterica serovar Agona SL483
KEGG pathway sea00220
Organism: Salmonella enterica subsp. enterica serovar Agona SL483 (Prokaryotes > Bacteria > Enterobacteria > Salmonella)
Projected from a reference pathway through KEGG orthologs, so not all of it need apply to this organism.
Class: Metabolism > Amino acid metabolism

Ornithine biosynthesis, glutamate => ornithine (module M00028, complete in this genome)
1) L-Glutamate => N-Acetyl-L-glutamate. Acetyl-CoA + L-Glutamate <=> CoA + N-Acetyl-L-glutamate (R00259, EC 2.3.1.1). Catalysed by amino-acid N-acetyltransferase: argA (SeAg_B3138).
2) N-Acetyl-L-glutamate => N-Acetyl-L-glutamate 5-phosphate. ATP + N-Acetyl-L-glutamate <=> ADP + N-Acetyl-L-glutamate 5-phosphate (R02649, EC 2.7.2.8). Catalysed by acetylglutamate kinase: argB (SeAg_B4363).
3) N-Acetyl-L-glutamate 5-phosphate => N-Acetyl-L-glutamate 5-semialdehyde. N-Acetyl-L-glutamate 5-semialdehyde + Orthophosphate + NADP+ <=> N-Acetyl-L-glutamate 5-phosphate + NADPH + H+ (R03443, EC 1.2.1.38). Catalysed by N-acetyl-gamma-glutamyl-phosphate reductase: argC (SeAg_B4362).
4) N-Acetyl-L-glutamate 5-semialdehyde => N-Acetylornithine. N-Acetylornithine + 2-Oxoglutarate <=> N-Acetyl-L-glutamate 5-semialdehyde + L-Glutamate (R02283, EC 2.6.1.11). Catalysed by acetylornithine/N-succinyldiaminopimelate aminotransferase: SeAg_B3665.
5) N-Acetylornithine => L-Ornithine. N-Acetylornithine + H2O <=> Acetate + L-Ornithine (R00669, EC 3.5.1.16). Catalysed by acetylornithine deacetylase: argE (SeAg_B4361).

Arginine biosynthesis, ornithine => arginine (module M00844, complete in this genome)
1) Carbamoyl phosphate + L-Ornithine => L-Citrulline. Carbamoyl phosphate + L-Ornithine <=> Orthophosphate + L-Citrulline (R01398, EC 2.1.3.3). Catalysed by ornithine carbamoyltransferase: argF (SeAg_B4748), argF (SeAg_B4754).
2) L-Citrulline + L-Aspartate => N-(L-Arginino)succinate. ATP + L-Citrulline + L-Aspartate <=> AMP + Diphosphate + N-(L-Arginino)succinate (R01954, EC 6.3.4.5). Catalysed by argininosuccinate synthase: argG (SeAg_B3479).
3) N-(L-Arginino)succinate => L-Arginine + Fumarate. N-(L-Arginino)succinate <=> Fumarate + L-Arginine (R01086, EC 4.3.2.1). Catalysed by argininosuccinate lyase: argH (SeAg_B4364).

Ornithine-ammonia cycle (module M00978, partly present)
1) Ammonia => L-Glutamine. ATP + L-Glutamate + Ammonia <=> ADP + Orthophosphate + L-Glutamine (R00253, EC 6.3.1.2). Catalysed by glutamine synthetase: glnA (SeAg_B4239).
2) L-Glutamine => Carbamoyl phosphate. 2 ATP + L-Glutamine + HCO3- + H2O <=> 2 ADP + Orthophosphate + L-Glutamate + Carbamoyl phosphate (R00575, EC 6.3.5.5). Catalysed by carbamoyl-phosphate synthase large subunit: carB (SeAg_B0074); carbamoyl-phosphate synthase small subunit: carA (SeAg_B0073).
3) Carbamoyl phosphate => L-Citrulline. Reaction R01398 (argF), as in step 1 of module M00844.
4) L-Citrulline => N-(L-Arginino)succinate. Reaction R01954 (argG), as in step 2 of module M00844.
5) N-(L-Arginino)succinate => L-Arginine. Reaction R01086 (argH), as in step 3 of module M00844.
6) L-Arginine => CO2 + Ammonia. Reaction R13308. No gene is listed for this step.

Further reactions
N-Acetyl-L-citrulline => L-Citrulline. N-Acetyl-L-citrulline + H2O <=> Acetate + L-Citrulline (R09107, EC 3.5.1.16). Catalysed by acetylornithine deacetylase: argE.
L-Glutamate <=> Ammonia. L-Glutamate + NAD+ + H2O <=> 2-Oxoglutarate + Ammonia + NADH + H+ (R00243, EC 1.4.1.3). Catalysed by glutamate dehydrogenase (NAD(P)+): SeAg_B1339.
Ammonia <=> Carbamoyl phosphate. ATP + Ammonia + HCO3- <=> ADP + Carbamoyl phosphate + H2O (R00150, EC 2.7.2.2). Catalysed by carbamate kinase: arcC (SeAg_B0578), arcC (SeAg_B4750).
L-Glutamate <=> Ammonia. L-Glutamate + NADP+ + H2O <=> 2-Oxoglutarate + Ammonia + NADPH + H+ (R00248, EC 1.4.1.3, 1.4.1.4). Catalysed by glutamate dehydrogenase (NAD(P)+): SeAg_B1339; glutamate dehydrogenase (NADP+): gdhA (SeAg_B1876).
L-Arginine <=> L-Citrulline. L-Arginine + H2O <=> L-Citrulline + Ammonia (R00552, EC 3.5.3.6). Catalysed by arginine deiminase: arcA (SeAg_B4751).
L-Glutamine => Ammonia. L-Glutamine + H2O <=> L-Glutamate + Ammonia (R00256, EC 3.5.1.2, 6.3.5.5). Catalysed by glutaminase: SeAg_B1645; carbamoyl-phosphate synthase large subunit: carB; carbamoyl-phosphate synthase small subunit: carA.
2-Oxoglutarate => L-Glutamate. L-Alanine + 2-Oxoglutarate <=> Pyruvate + L-Glutamate (R00258, EC 2.6.1.2). Catalysed by alanine-synthesizing transaminase: SeAg_B2471.
2-Oxoglutarate => L-Glutamate. L-Aspartate + 2-Oxoglutarate <=> Oxaloacetate + L-Glutamate (R00355, EC 2.6.1.1). Catalysed by aspartate aminotransferase: aspC (SeAg_B1004).

Compounds on the reference map, across all species
CO2; Ammonia; L-Glutamate; 2-Oxoglutarate; L-Aspartate; L-Arginine; L-Glutamine; L-Ornithine; Urea; Fumarate; Carbamoyl phosphate; L-Citrulline; N-Acetylornithine; N-Acetyl-L-glutamate; Urea-1-carboxylate; N-Acetyl-L-glutamate 5-semialdehyde; N-(L-Arginino)succinate; N-Acetyl-L-glutamate 5-phosphate; N-Acetyl-L-citrulline; LysW-L-glutamate; LysW-L-glutamyl 5-phosphate; LysW-L-glutamate 5-semialdehyde; LysW-L-ornithine

Modules complete in this genome
Ornithine biosynthesis, glutamate => ornithine (M00028)
Arginine biosynthesis, ornithine => arginine (M00844)

Related pathways
Citrate cycle (TCA cycle); Pyrimidine metabolism; Alanine, aspartate and glutamate metabolism; Arginine and proline metabolism; D-Amino acid metabolism; Nitrogen metabolism
